A KEGG organism pathway
Organism: Acinetobacter baumannii AB031 (Prokaryotes > Bacteria > other Gammaproteobacteria > Acinetobacter)
Genes are placed on KEGG's reference pathway by orthology. The organism may not use every step.

Reaction sequence 1:
Step 1: Benzoate => (1R,6S)-1,6-Dihydroxycyclohexa-2,4-diene-1-carboxylate. Benzoate + NADH + H+ + Oxygen <=> (1R,6S)-1,6-Dihydroxycyclohexa-2,4-diene-1-carboxylate + NAD+ (R05621, EC 1.14.12.10). Catalysed by benzoate/toluate 1,2-dioxygenase subunit alpha: IX88_08145; benzoate/toluate 1,2-dioxygenase subunit beta: IX88_08140; benzoate/toluate 1,2-dioxygenase reductase component: IX88_08135.
Step 2: (1R,6S)-1,6-Dihydroxycyclohexa-2,4-diene-1-carboxylate => Catechol. (1R,6S)-1,6-Dihydroxycyclohexa-2,4-diene-1-carboxylate + NAD+ <=> Catechol + NADH + CO2 + H+ (R00813, EC 1.3.1.25). Catalysed by dihydroxycyclohexadiene carboxylate dehydrogenase: IX88_08130.
Step 3: New starting compound: Toluate => cis-1,2-Dihydroxy-4-methylcyclohexa-3,5-diene-1-carboxylate. Toluate + Oxygen + NADH + H+ <=> cis-1,2-Dihydroxy-4-methylcyclohexa-3,5-diene-1-carboxylate + NAD+ (R05290, EC 1.14.12.-). Catalysed by benzoate/toluate 1,2-dioxygenase subunit alpha: IX88_08145; benzoate/toluate 1,2-dioxygenase subunit beta: IX88_08140; benzoate/toluate 1,2-dioxygenase reductase component: IX88_08135.
Step 4: cis-1,2-Dihydroxy-4-methylcyclohexa-3,5-diene-1-carboxylate => 4-Methylcatechol. cis-1,2-Dihydroxy-4-methylcyclohexa-3,5-diene-1-carboxylate + NAD+ <=> 4-Methylcatechol + CO2 + NADH + H+ (R05292, EC 1.3.1.67). Catalysed by dihydroxycyclohexadiene carboxylate dehydrogenase: IX88_08130.
Step 5: New starting compound: o-Toluate => 1,2-Dihydroxy-6-methylcyclohexa-3,5-dienecarboxylate. o-Toluate + Oxygen + NADH + H+ <=> 1,2-Dihydroxy-6-methylcyclohexa-3,5-dienecarboxylate + NAD+ (R05428, EC 1.14.12.-). Catalysed by benzoate/toluate 1,2-dioxygenase subunit alpha: IX88_08145; benzoate/toluate 1,2-dioxygenase subunit beta: IX88_08140; benzoate/toluate 1,2-dioxygenase reductase component: IX88_08135.
Step 6: 1,2-Dihydroxy-6-methylcyclohexa-3,5-dienecarboxylate => 2,3-Dihydroxytoluene. 1,2-Dihydroxy-6-methylcyclohexa-3,5-dienecarboxylate + NAD+ <=> 2,3-Dihydroxytoluene + NADH + CO2 + H+ (R05314, EC 1.3.1.68). Catalysed by dihydroxycyclohexadiene carboxylate dehydrogenase: IX88_08130.
Step 7: New starting compound: m-Methylbenzoate => 1,6-Dihydroxy-5-methylcyclohexa-2,4-dienecarboxylate. m-Methylbenzoate + NADH + Oxygen + H+ <=> 1,6-Dihydroxy-5-methylcyclohexa-2,4-dienecarboxylate + NAD+ (R05665, EC 1.14.12.-). Catalysed by benzoate/toluate 1,2-dioxygenase subunit alpha: IX88_08145; benzoate/toluate 1,2-dioxygenase subunit beta: IX88_08140; benzoate/toluate 1,2-dioxygenase reductase component: IX88_08135.
Step 8: 1,6-Dihydroxy-5-methylcyclohexa-2,4-dienecarboxylate => 2,3-Dihydroxytoluene. 1,6-Dihydroxy-5-methylcyclohexa-2,4-dienecarboxylate + NAD+ <=> 2,3-Dihydroxytoluene + CO2 + NADH + H+ (R05309, EC 1.3.1.-). Catalysed by dihydroxycyclohexadiene carboxylate dehydrogenase: IX88_08130.

Further reactions:
  Toluate => cis-1,2-Dihydroxy-4-methylcyclohexa-3,5-diene-1-carboxylate. Toluate + Oxygen + NADPH + H+ <=> cis-1,2-Dihydroxy-4-methylcyclohexa-3,5-diene-1-carboxylate + NADP+ (R05291, EC 1.14.12.-). Catalysed by benzoate/toluate 1,2-dioxygenase subunit alpha: IX88_08145; benzoate/toluate 1,2-dioxygenase subunit beta: IX88_08140; benzoate/toluate 1,2-dioxygenase reductase component: IX88_08135.
  cis-1,2-Dihydroxy-4-methylcyclohexa-3,5-diene-1-carboxylate => 4-Methylcatechol. cis-1,2-Dihydroxy-4-methylcyclohexa-3,5-diene-1-carboxylate + NADP+ <=> 4-Methylcatechol + CO2 + NADPH + H+ (R05293, EC 1.3.1.67). Catalysed by dihydroxycyclohexadiene carboxylate dehydrogenase: IX88_08130.

This pathway is Xylene degradation - Acinetobacter baumannii AB031.
KEGG pathway abaa00622
Class: Metabolism > Xenobiotics biodegradation and metabolism

Modules complete in this genome:
  Benzoate degradation, benzoate => catechol / methylbenzoate => methylcatechol (M00551)
